Folate Biosynthesis in Acinetobacter baumannii ATCC 17978
Subsystem of Acinetobacter_baumannii_ATCC_17978_SEED_model (yw595/SEED), a genome-scale metabolic model of Acinetobacter baumannii ATCC 17978. It holds 12 reactions and 12 genes.

1. 2-Amino-4-hydroxy-6-(D-erythro-1,2,3-trihydroxypropyl)-7,8- (rxn02504), EC 4.1.2.25
   Dihydroneopterin <=> Glycolaldehyde + 6-hydroxymethyl dihydropterin  (cytosol)
   Genes: peg.2254

2. ATP:2-amino-4-hydroxy-6-hydroxymethyl-7,8-dihydropteridine (rxn02503), EC 2.7.6.3
   ATP + 6-hydroxymethyl dihydropterin <=> AMP + 2-Amino-4-hydroxy-6-hydroxymethyl-7-8-dihydropteridinediphosphate  (cytosol)
   Genes: peg.582

3. 2-Amino-4-hydroxy-6-hydroxymethyl-7,8-dihydropteridine- (rxn02201), EC 2.5.1.15
   ABEE + 2-Amino-4-hydroxy-6-hydroxymethyl-7-8-dihydropteridinediphosphate => PPi + Dihydropteroate  (cytosol)
   Genes: (peg.2783) or (peg.708)

4. 2-Amino-4-hydroxy-6-hydroxymethyl-7,8-dihydropteridine:4- (rxn02200), EC 2.5.1.15
   ABEE + 6-hydroxymethyl dihydropterin <=> H2O + Dihydropteroate  (cytosol)
   Genes: (peg.2783) or (peg.708)

5. 7,8-dihydropteroate:L-glutamate ligase (ADP-forming) (rxn01603), EC 6.3.2.17
   ATP + L-Glutamate + Dihydropteroate => ADP + Phosphate + H+ + Dihydrofolate  (cytosol)
   Genes: peg.2964 and peg.2965

6. 5,6,7,8-Tetrahydrofolate:NADP+ oxidoreductase (rxn00686), EC 1.5.1.3
   NADP + Tetrahydrofolate <=> NADPH + H+ + Dihydrofolate  (cytosol)
   Genes: peg.457

7. Dihydrofolate:NADP+ oxidoreductase (rxn01602), EC 1.5.1.3
   NADP + Dihydrofolate <=> NADPH + H+ + Folate  (cytosol)
   Genes: peg.457

8. 5,10-Methylenetetrahydrofolate:glycine hydroxymethyltransferase (rxn00692), EC 2.1.2.1
   H2O + Glycine + 5-10-Methylenetetrahydrofolate <=> L-Serine + Tetrahydrofolate  (cytosol)
   Genes: peg.2416

9. Tetrahydrofolate:L-glutamate gamma-ligase (ADP-forming) (rxn00689), EC 6.3.2.17
   ATP + L-Glutamate + Tetrahydrofolate => ADP + Phosphate + H+ + THF-L-glutamate  (cytosol)
   Genes: peg.2964 and peg.2965

10. 5,10-methylenetetrahydrofolate:NADP+ oxidoreductase (rxn00907), EC 1.5.1.5
   NADP + 5-10-Methylenetetrahydrofolate <=> NADPH + 5-10-Methenyltetrahydrofolate  (cytosol)
   Genes: peg.2780

11. chorismate:L-glutamine aminotransferase (rxn01257), EC 2.6.1.85
   L-Glutamine + Chorismate <=> L-Glutamate + ADC  (cytosol)
   Genes: (peg.2460) or (peg.716)

12. 4-amino-4-deoxychorismate pyruvate-lyase (rxn03841), EC 4.1.3.38
   ADC => Pyruvate + H+ + ABEE  (cytosol)
   Genes: peg.2633

Genes: peg.2783, peg.708, peg.2633, peg.2254, peg.2416, peg.2780, peg.2964, peg.2965, peg.582, peg.2460, peg.716, peg.457